L-phenylalanine degradation IV (mammalian, via side chain) in Limosilactobacillus reuteri
Subsystem of I49 (AGStecher/OMM12-Resource), a genome-scale metabolic model of Limosilactobacillus reuteri. It holds 29 reactions and 9 genes.

1. L-Tryptophan:2-oxoglutarate aminotransferase (rxn00483_c0), EC 2.6.1.1, 2.6.1.57, 2.6.1.27
   2-Oxoglutarate + L-Tryptophan <-> L-Glutamate + Indolepyruvate  (cytosol)
   Genes: QQR14494_1 or QQR14873_1 or QQR14978_1 or QQR15534_1
   KEGG R00684; MetaNetX MNXR104947

2. L-Phenylalanine:2-oxoglutarate aminotransferase (rxn00493_c0), EC 2.6.1.57
   2-Oxoglutarate + L-Phenylalanine <-> L-Glutamate + Phenylpyruvate  (cytosol)
   Genes: QQR14494_1 or QQR14873_1 or QQR14978_1 or QQR15257_1 or QQR15534_1
   MetaNetX MNXR102631

3. 5-Hydroxy-L-tryptophan:2-oxoglutarate aminotransferase (rxn01947_c0), EC 2.6.1.1, 2.6.1.57, 2.6.1.27
   2-Oxoglutarate + 5-Hydroxy-L-tryptophan <-> L-Glutamate + 5-Hydroxyindolepyruvate  (cytosol)
   Genes: QQR14494_1 or QQR14873_1 or QQR14978_1 or QQR15534_1
   MetaNetX MNXR107675

4. Phenyllactate:NAD+ oxidoreductase (rxn00997_c0), EC 1.1.1.110, 1.1.1.222
   NAD + PLCT <-> H+ + NADH + Phenylpyruvate  (cytosol)
   Genes: QQR14924_1
   MetaNetX MNXR106955

5. Phenyllactate:NADP+ oxidoreductase (rxn00998_c0), EC 1.1.1.110, 1.1.1.222
   NADP + PLCT <-> H+ + NADPH + Phenylpyruvate  (cytosol)
   Genes: QQR14924_1
   MetaNetX MNXR106956

6. Indolelactate:NAD+ oxidoreductase (rxn01447_c0), EC 1.1.1.110, 1.1.1.222
   NAD + Indolelactate <-> H+ + NADH + Indolepyruvate  (cytosol)
   Genes: QQR14924_1
   KEGG R01971; MetaNetX MNXR107253

7. Tryptamine:oxygen oxidoreductase(deaminating)(flavin-containing) (rxn01564_c0), EC 1.4.3.4, 1.4.3.9
   H2O + O2 + Tryptamine -> NH3 + H2O2 + Indoleacetaldehyde  (cytosol)
   Genes: QQR14340_1 or QQR14627_1
   KEGG R02173; MetaNetX MNXR104952

8. Tyramine:oxygen oxidoreductase(deaminating)(flavin-containing) (rxn01715_c0), EC 1.4.3.4, 1.4.3.9
   H2O + O2 + Tyramine -> NH3 + H2O2 + 4-Hydroxyphenylacetaldehyde  (cytosol)
   Genes: QQR14340_1 or QQR14627_1
   KEGG R02382; MetaNetX MNXR104996

9. Aminoacetone:oxygen oxidoreductase(deaminating)(flavin-containing) (rxn01833_c0), EC 1.4.3.4, 1.4.3.9
   H2O + O2 + Aminoacetone -> NH3 + 2-Oxopropanal + H2O2  (cytosol)
   Genes: QQR14340_1 or QQR14627_1
   KEGG R02529; MetaNetX MNXR95149

10. 4-[(1R)-2-Amino-1-hydroxyethyl]-1,2-benzenediol:oxygen oxidoreductase(deaminating)(flavin-containing) (rxn01836_c0), EC 1.4.3.4, 1.4.3.9
   H2O + O2 + Arterenol -> NH3 + H2O2 + 3,4-Dihydroxymandelaldehyde  (cytosol)
   Genes: QQR14340_1 or QQR14627_1
   KEGG R02532; MetaNetX MNXR94988

11. Phenethylamine:oxygen oxidoreductase (deaminating) (rxn01903_c0), EC 1.4.3.4, 1.4.3.9
   H2O + O2 + Phenethylamine -> NH3 + H2O2 + alpha-Tolualdehyde  (cytosol)
   Genes: QQR14340_1 or QQR14627_1
   KEGG R02613; MetaNetX MNXR102461

12. Phenylacetaldehyde:NAD+ oxidoreductase (rxn01840_c0), EC 1.2.1.39
   H2O + NAD + alpha-Tolualdehyde <-> H+ + NADH + PACT  (cytosol)
   Genes: QQR15551_1
   KEGG R02536; MetaNetX MNXR95743

13. 5-Hydroxytryptamine:oxygen oxidoreductase(deaminating)(flavin-containing) (rxn02081_c0), EC 1.4.3.4, 1.4.3.9
   H2O + O2 + Serotonin -> NH3 + H2O2 + 5-Hydroxyindoleacetaldehyde  (cytosol)
   Genes: QQR14340_1 or QQR14627_1
   KEGG R02908; MetaNetX MNXR95082

14. 4-[(1R)-1-Hydroxy-2-(methylamino)ethyl]-1,2-benzenediol:oxygen oxidoreductase(deaminating)(flavin-containing) (rxn02087_c0), EC 1.4.3.4, 1.4.3.9
   H2O + O2 + L-Adrenaline -> H2O2 + Methanamine + 3,4-Dihydroxymandelaldehyde  (cytosol)
   Genes: QQR14340_1 or QQR14627_1
   KEGG R02919; MetaNetX MNXR107825

15. 4-hydroxyphenyllactate:NAD+ oxidoreductase (rxn02392_c0), EC 1.1.1.110, 1.1.1.222
   NAD + HPL <-> H+ + NADH + p-hydroxyphenylpyruvate  (cytosol)
   Genes: QQR14924_1
   KEGG R03336; MetaNetX MNXR94842

16. (R)-3-(4-hydroxyphenyl)lactate:NAD+ 2-oxidoreductase (rxn02393_c0), EC 1.1.1.110, 1.1.1.222
   NAD + (R)-3-(4-Hydroxyphenyl)lactate <-> H+ + NADH + p-hydroxyphenylpyruvate  (cytosol)
   Genes: QQR14924_1
   KEGG R03337; MetaNetX MNXR108103

17. 4-Hydroxyphenyllactate:NADP+ oxidoreductase (rxn02394_c0), EC 1.1.1.110, 1.1.1.222
   NADP + HPL <-> H+ + NADPH + p-hydroxyphenylpyruvate  (cytosol)
   Genes: QQR14924_1
   KEGG R03338; MetaNetX MNXR108104

18. (R)-3-(4-hydroxyphenyl)lactate:NADP+ 2-oxidoreductase (rxn02395_c0), EC 1.1.1.110, 1.1.1.222
   NADP + (R)-3-(4-Hydroxyphenyl)lactate <-> H+ + NADPH + p-hydroxyphenylpyruvate  (cytosol)
   Genes: QQR14924_1
   KEGG R03339; MetaNetX MNXR108105

19. N-Acetylputrescine:oxygen oxidoreductase(deaminating)(flavin-containing) (rxn02826_c0), EC 1.4.3.4, 1.4.3.9
   H2O + O2 + N-Acetylputrescine -> NH3 + H2O2 + N4-Acetylaminobutanal  (cytosol)
   Genes: QQR14340_1 or QQR14627_1
   KEGG R04025; MetaNetX MNXR95900

20. 4-(2-Aminoethyl)-1,2-benzenediol:oxygen oxidoreductase(deaminating)(flavin-containing) (rxn02993_c0), EC 1.4.3.4, 1.4.3.9
   H2O + O2 + Dopamine -> NH3 + H2O2 + Protocatechuatealdehyde  (cytosol)
   Genes: QQR14340_1 or QQR14627_1
   KEGG R04300; MetaNetX MNXR94989

21. N-Methylhistamine:oxygen oxidoreductase (deaminating) (copper-containing) (rxn03195_c0), EC 1.4.3.4, 1.4.3.9
   H2O + O2 + 3-Methylhistamine -> NH3 + H2O2 + Methylimidazoleacetaldehyde  (cytosol)
   Genes: QQR14340_1 or QQR14627_1
   KEGG R04674; MetaNetX MNXR109037

22. 3-Methoxytyramine:oxygen oxidoreductase (deaminating) (copper-containing) (rxn03342_c0), EC 1.4.3.4, 1.4.3.9
   H2O + O2 + 3-Methoxytyramine -> NH3 + H2O2 + 3-Methoxy-4-hydroxyphenylacetaldehyde  (cytosol)
   Genes: QQR14340_1 or QQR14627_1
   KEGG R04890; MetaNetX MNXR94931

23. L-Normetanephrine:oxygen oxidoreductase (deaminating) (copper-containing) (rxn03345_c0), EC 1.4.3.4, 1.4.3.9
   H2O + O2 + L-Normetanephrine -> NH3 + H2O2 + 3-Methoxy-4-hydroxyphenylglycolaldehyde  (cytosol)
   Genes: QQR14340_1 or QQR14627_1
   KEGG R04893; MetaNetX MNXR109198

24. L-Metanephrine:oxygen oxidoreductase (deaminating) (flavin-containing) (rxn03346_c0), EC 1.4.3.4, 1.4.3.9
   H2O + O2 + L-Metanephrine -> H2O2 + Methanamine + 3-Methoxy-4-hydroxyphenylglycolaldehyde  (cytosol)
   Genes: QQR14340_1 or QQR14627_1
   KEGG R04894; MetaNetX MNXR109199

25. 3-Hydroxykynurenamine:oxygen oxidoreductase(deaminating)(flavin-containing) (rxn03358_c0), EC 1.4.3.4, 1.4.3.9
   O2 + 3-Hydroxykynurenamine -> NH3 + H2O2 + Quinoline-4,8-diol  (cytosol)
   Genes: QQR14340_1 or QQR14627_1
   KEGG R04907; MetaNetX MNXR94907

26. 5-Hydroxykynurenamine:oxygen oxidoreductase(deaminating)(flavin-containing) (rxn03359_c0), EC 1.4.3.4, 1.4.3.9
   O2 + 5-Hydroxykynurenamine -> NH3 + H2O2 + Quinoline-4,6-diol  (cytosol)
   Genes: QQR14340_1 or QQR14627_1

27. didemethylcitalopram:oxygen oxidoreductase(deaminating)(flavin-containing) (rxn11875_c0), EC 1.4.3.4, 1.4.3.9
   H2O + O2 + Didemethylcitalopram -> NH3 + H2O2 + Citalopram aldehyde  (cytosol)
   Genes: QQR14340_1 or QQR14627_1
   KEGG R08348; MetaNetX MNXR97217

28. Citalopram:oxygen oxidoreductase(deaminating)(flavin-containing) (rxn12038_c0), EC 1.4.3.4, 1.4.3.9
   H2O + O2 + Citalopram -> H2O2 + Citalopram aldehyde + (CH3)2NH  (cytosol)
   Genes: QQR14340_1 or QQR14627_1
   KEGG R08346; MetaNetX MNXR111897

29. Demethylcitalopram:oxygen oxidoreductase(deaminating)(flavin-containing) (rxn12039_c0), EC 1.4.3.4, 1.4.3.9
   H2O + O2 + Demethylcitalopram -> H2O2 + Methanamine + Citalopram aldehyde  (cytosol)
   Genes: QQR14340_1 or QQR14627_1
   KEGG R08347; MetaNetX MNXR111898